stachyose degradation in Ectocarpus
Subsystem of 16bestgem Ectocarpus sp7, a genome-scale metabolic model of Ectocarpus. It holds 6 reactions and 29 genes.

1. UTP:glucose-1-phosphate uridylyltransferase (GLUC1PURIDYLTRANS-RXN)
   UTP + α-D-glucopyranose 1-phosphate + H+ ⇌ UDP-α-D-glucose + diphosphate  (cytosol)
   Genes: (Ec_16_004100_1) or (Ec_03_002030_1) or (Ec_05_002180_1) or (Ec_12_002300_1) or (Ec_23_002570_1) or (Ec_00_010520_1) or (Ec_05_002180_1 and Ec_03_002030_1) or (Ec_01_009320_1)

2. UDPglucose 4-epimerase (UDPGLUCEPIM-RXN)
   UDP-α-D-glucose ⇌ UDP-α-D-galactose  (cytosol)
   Genes: (Ec_05_006710_1) or (Ec_23_002560_1) or (Ec_06_004510_1) or (Ec_05_006710_1 and Ec_23_002560_1)

3. UTP-monosaccharide-1-phosphate uridylyltransferase (UTPHEXPURIDYLYLTRANS-RXN)
   H+ + α-D-galactose 1-phosphate + UTP ⇌ UDP-α-D-galactose + diphosphate  (cytosol)
   Genes: (Ec_03_002030_1) or (Ec_05_002180_1) or (Ec_23_002570_1) or (Ec_12_002300_1) or (Ec_01_009320_1) or (Ec_05_002180_1 and Ec_03_002030_1) or (Ec_00_010520_1)

4. alpha-galactosidase (RXN-11501)
   stachyose + H2O → raffinose + α-D-galactopyranose  (cytosol)
   Genes: (Ec_26_006290_1 and Ec_26_006290_2) or (Ec_17_000840_1) or (Ec_26_006290_1) or (Ec_26_006290_2) or (Ec_17_000840_1 and Ec_26_006290_1 and Ec_26_006290_2)

5. ATP:D-galactose 1-phosphotransferase (GALACTOKIN-RXN)
   α-D-galactopyranose + ATP ⇌ H+ + α-D-galactose 1-phosphate + ADP  (cytosol)
   Genes: (Ec_04_000280_1) or (Ec_01_009320_1) or (Ec_04_004180_1) or (Ec_04_004180_1 and Ec_04_000280_1) or (Ec_07_007690_1 and Ec_07_007740_1 and Ec_07_007690_2) or (Ec_07_003260_1) or (Ec_07_007670_1 and Ec_07_007690_2 and Ec_08_005080_1 and Ec_07_007690_1 and Ec_07_007740_1 and Ec_07_005510_1 and Ec_07_007660_1) or (Ec_07_007690_1 and Ec_07_007690_2) or (Ec_07_005510_1) or (Ec_07_007760_1) or (Ec_08_005080_1) or (Ec_02_004240_1) or (Ec_07_007670_1 and Ec_07_007690_2 and Ec_07_007690_1 and Ec_07_007740_1 and Ec_07_007660_1) or (Ec_07_007780_1 and Ec_07_007670_1 and Ec_07_007760_1 and Ec_07_007690_2 and Ec_07_007690_1 and Ec_08_005080_1 and Ec_07_007740_1 and Ec_07_005510_1 and Ec_07_007660_1 and Ec_19_001880_1 and Ec_07_007750_1 and Ec_07_003260_1) or (Ec_07_007740_1) or (Ec_07_007670_1) or (Ec_10_005250_1)

6. raffinose alpha-galactosidase (RXN-11502)
   raffinose + H2O → α-D-galactopyranose + sucrose  (cytosol)
   Genes: (Ec_26_006290_1 and Ec_26_006290_2) or (Ec_17_000840_1) or (Ec_26_006290_1) or (Ec_26_006290_2) or (Ec_17_000840_1 and Ec_26_006290_1 and Ec_26_006290_2)

Genes: Ec_04_000280_1, Ec_01_009320_1, Ec_04_004180_1, Ec_07_007690_1, Ec_07_007740_1, Ec_07_007690_2, Ec_07_003260_1, Ec_07_007670_1, Ec_08_005080_1, Ec_07_005510_1, Ec_07_007660_1, Ec_07_007760_1, Ec_02_004240_1, Ec_07_007780_1, Ec_19_001880_1, Ec_07_007750_1, Ec_10_005250_1, Ec_16_004100_1, Ec_03_002030_1, Ec_05_002180_1, Ec_12_002300_1, Ec_23_002570_1, Ec_00_010520_1, Ec_26_006290_1, Ec_26_006290_2, Ec_17_000840_1, Ec_05_006710_1, Ec_23_002560_1, Ec_06_004510_1